Alanine, aspartate and glutamate metabolism in an organism or community that the file does not name
Subsystem of model_aferrooxidans_v4_clone (jcapels/boimmg), a genome-scale metabolic model of an organism or community that the file does not name. It holds 13 reactions and 17 genes.

- L-Asparagine + H2O → L-Aspartate + Ammonia in the inside. L-Asparagine + H2O => L-Aspartate + Ammonia (EC 3.5.5.4, 3.5.1.1, 3.5.1.38), encoded by AFER_RS05470.
- L-Aspartate + ATP + L-Citrulline ⇌ Diphosphate + AMP + N-(L-Arginino)succinate in the inside. ATP + L-Citrulline + L-Aspartate <=> AMP + Diphosphate + N-(L-Arginino)succinate (EC 6.3.4.5), no gene assigned.
- N-(L-Arginino)succinate ⇌ L-Arginine + Fumarate in the inside. N-(L-Arginino)succinate <=> Fumarate + L-Arginine (EC 4.3.2.1), encoded by AFER_RS08590.
- L-Aspartate + 2-Oxoglutarate ⇌ L-Glutamate + Oxaloacetate in the inside. L-Aspartate + 2-Oxoglutarate <=> Oxaloacetate + L-Glutamate (EC 2.6.1.1), encoded by AFER_RS07925.
- L-Glutamate + Ammonia + ATP → ADP + Orthophosphate + L-Glutamine in the inside. ATP + L-Glutamate + Ammonia => ADP + Orthophosphate + L-Glutamine (EC 6.3.1.2), encoded by AFER_RS01260 or AFER_RS01255.
- D-Fructose 6-phosphate + L-Glutamine ⇌ L-Glutamate + D-Glucosamine 6-phosphate in the inside. L-Glutamine + D-Fructose 6-phosphate <=> L-Glutamate + D-Glucosamine 6-phosphate (EC 2.6.1.16), encoded by AFER_RS02225.
- 2 H2O + NADP+ + (S)-1-Pyrroline-5-carboxylate ⇌ L-Glutamate + H+ + NADPH in the inside. (S)-1-Pyrroline-5-carboxylate + NADP+ + 2 H2O <=> L-Glutamate + NADPH + H+ (EC 1.2.1.88), encoded by AFER_RS07095.
- H2O + L-Glutamate + NAD+ ⇌ H+ + Ammonia + NADH + 2-Oxoglutarate in the inside. L-Glutamate + NAD+ + H2O <=> 2-Oxoglutarate + Ammonia + NADH + H+ (EC 1.4.1.2, 1.4.1.3), encoded by AFER_RS10715.
- L-Glutamate → 4-Aminobutanoate + CO2 in the inside. L-Glutamate => 4-Aminobutanoate + CO2 (EC 4.1.1.15), encoded by AFER_RS08500.
- 2 H2O + NAD+ + (S)-1-Pyrroline-5-carboxylate ⇌ L-Glutamate + H+ + NADH in the inside. (S)-1-Pyrroline-5-carboxylate + NAD+ + 2 H2O <=> L-Glutamate + NADH + H+ (EC 1.2.1.88), encoded by AFER_RS07095.
- H2O + L-Glutamine → L-Glutamate + Ammonia in the inside. L-Glutamine + H2O => L-Glutamate + Ammonia (EC 4.3.3.6, 1.4.1.13, 3.5.1.2, 4.3.2.10, 6.3.5.2, 6.3.5.5, 6.3.5.4, 3.5.1.38, 6.3.4.2, 1.4.7.1), encoded by pdxS or hisF or pyrG or pdxT or AFER_RS05675 or guaA or AFER_RS05675 or pdxT.
- H2O + NADP+ + Succinate semialdehyde → H+ + Succinate + NADPH in the inside. Succinate semialdehyde + NADP+ + H2O => Succinate + NADPH + H+ (EC 1.2.1.79, 1.2.1.16), encoded by AFER_RS06185.
- H2O + NAD+ + L-Alanine ⇌ H+ + Ammonia + NADH + Pyruvate in the inside. L-Alanine + NAD+ + H2O <=> Pyruvate + Ammonia + NADH + H+ (EC 1.4.1.1), encoded by AFER_RS03595.

Genes: AFER_RS01260, AFER_RS01255, AFER_RS02225, AFER_RS05470, AFER_RS07095, AFER_RS06185, AFER_RS03595, AFER_RS07925, AFER_RS10715, AFER_RS08590, pdxS, hisF, pyrG, pdxT, AFER_RS05675, guaA, AFER_RS08500